Cardiolipin Biosynthesis CL(i-12:0/13:0/22:0/25:0) (SMP0305980)

Organism: Mus musculus
Category: Metabolite Pathway / Metabolic

Description:
Cardiolipin (CL) is an important component of the inner mitochondrial membrane where it constitutes about 20% of the total lipid composition. It is essential for the optimal function of numerous enzymes that are involved in mitochondrial energy metabolism (Wikipedia). Cardiolipin biosynthesis occurs mainly in the mitochondria, but there also exists an alternative synthesis route for CDP-diacylglycerol that takes place in the endoplasmic reticulum. This second route may supplement this pathway. All membrane-localized enzymes are coloured dark green in the image. First, dihydroxyacetone phosphate (or glycerone phosphate) from glycolysis is used by the cytosolic enzyme glycerol-3-phosphate dehydrogenase [NAD(+)] to synthesize sn-glycerol 3-phosphate. Second, the mitochondrial outer membrane enzyme glycerol-3-phosphate acyltransferase esterifies an acyl-group to the sn-1 position of sn-glycerol 3-phosphate to form 1-acyl-sn-glycerol 3-phosphate (lysophosphatidic acid or LPA). Third, the enzyme 1-acyl-sn-glycerol-3-phosphate acyltransferase converts LPA into phosphatidic acid (PA or 1,2-diacyl-sn-glycerol 3-phosphate) by esterifying an acyl-group to the sn-2 position of the glycerol backbone. PA is then transferred to the inner mitochondrial membrane to continue cardiolipin synthesis. Fourth, magnesium-dependent phosphatidate cytidylyltransferase catalyzes the conversion of PA into CDP-diacylglycerol. Fifth, CDP-diacylglycerol--glycerol-3-phosphate 3-phosphatidyltransferase synthesizes phosphatidylglycerophosphate (PGP). Sixth, phosphatidylglycerophosphatase and protein-tyrosine phosphatase dephosphorylates PGP to form phosphatidylglycerol (PG). Last, cardiolipin synthase catalyzes the synthesis of cardiolipin by transferring a phosphatidyl group from a second CDP-diacylglycerol to PG. It requires a divalent metal cation cofactor.

References:
PMID 3027100, PMID 3755721, PMID 3015943, PMID 1721057, PMID 16682971, PMID 16141072